molybdenum cofactor biosynthesis in an organism or community that the file does not name
Subsystem of filtered-Reactions.tbl (DriesClose/Validation-PaRMMoSaHN), a genome-scale metabolic model of an organism or community that the file does not name. It holds 3 reactions and 27 genes.

reaction | equation | compartment | EC | gene rule | PMID
ATP phosphohydrolase (protein-secreting) | H2O + ATP => Phosphate + H+ + ADP | cytosol | 7.1.2.2, 3.6.3.14 | (KDHFCO_10065 and KDHFCO_10075) or KDHFCO_01420 or KDHFCO_01425 or KDHFCO_01725 or KDHFCO_01730 or KDHFCO_06260 or KDHFCO_06265 or KDHFCO_06510 or KDHFCO_08035 or KDHFCO_08250 or KDHFCO_08415 or KDHFCO_09605 or KDHFCO_09630 or KDHFCO_09810 or KDHFCO_09815 or KDHFCO_10050 or KDHFCO_10265 | -
ABC-type manganese permease complex | H2O [cytosol] + ATP [cytosol] + Mn2+ [extracellular space] => Phosphate [cytosol] + H+ [cytosol] + ADP [cytosol] + Mn2+ [cytosol] | several | 3.6.3.35, 3.A.1.15.-, 7.2.2.c | KDHFCO_01715 or KDHFCO_05700 or KDHFCO_05940 or KDHFCO_05945 or KDHFCO_05950 or KDHFCO_07755 or KDHFCO_12885 | -
ATP phosphohydrolase (molybdate-importing) | H2O [cytosol] + ATP [cytosol] + Molybdate [extracellular space] => Phosphate [cytosol] + H+ [cytosol] + ADP [cytosol] + Molybdate [cytosol] | several | 3.6.3.29, 3.A.1.8.- | KDHFCO_01835 or KDHFCO_06960 | -